Fructose and mannose Metabolism in Komagataella pastoris
Subsystem of Pichia pastoris GEM model (Ampholyt/ppa-yli-comparison), a genome-scale metabolic model of Komagataella pastoris. It holds 3 reactions.

1. mannose-1-phosphate guanylyltransferase (GDP) (MAN1PT2), EC 2.7.7.22
   H+ + GDP + D-Mannose 1-phosphate <=> Phosphate + GDP-D-mannose  (cytosol)

2. D-Glucitol:NAD+ 2-oxidoreductase (SBTK6)
   ATP + D-Sorbitol <=> H+ + ADP + D-Sorbitol 6-phosphate  (cytosol)

3. sorbitol-6-phosphate dehydrogenase (SBTPD), EC 1.1.1.140
   NAD+ + D-Sorbitol 6-phosphate <=> H+ + NADH + D-Fructose 6-phosphate  (cytosol)